AGORA2 Enterococcus faecalis B4259: Inositol phosphate metabolism
Organism: Enterococcus faecalis B4259
3 reactions and 1 gene.

1. Myo-Inositol 1-Phosphatase, EC 3.1.3.25
   H2O + 1D-myo-inositol 1-phosphate(2-) => myo-inositol + phosphate  (cytosol)
   Genes: SQC_RS14970

2. Myo-Inositol 3-Phosphatase, EC 3.1.3.25
   H2O + 1D-myo-inositol 3-phosphate(2-) => myo-inositol + phosphate  (cytosol)
   Genes: SQC_RS14970

3. Myo-Inositol 4-Phosphatase, EC 3.1.3.25
   H2O + 1D-myo-inositol 4-phosphate(2-) => myo-inositol + phosphate  (cytosol)
   Genes: SQC_RS14970